De Novo Triacylglycerol Biosynthesis TG(i-24:0/a-21:0/18:0) (SMP0042921, PW043825)

Organism: Homo sapiens
Category: Metabolic

Reactions:
1. NADH + Dihydroxyacetone phosphate + Hydrogen Ion => NAD + Glycerol 3-phosphate; catalysed by Glycerol-3-phosphate dehydrogenase [NAD(+)], cytoplasmic (GPD1)
2. Isotetracosanoyl-CoA + Glycerol 3-phosphate => Coenzyme A + LPA(i-24:0/0:0); catalysed by Glycerol-3-phosphate acyltransferase 1, mitochondrial (GPAM)
3. Anteisoheneicosanoyl-CoA + LPA(i-24:0/0:0) => Coenzyme A + PA(i-24:0/a-21:0); catalysed by 1-acyl-sn-glycerol-3-phosphate acyltransferase alpha (AGPAT1)
4. PA(i-24:0/a-21:0) + Water => DG(i-24:0/a-21:0/0:0) + Phosphate; catalysed by Phosphatidate phosphatase LPIN1 (LPIN1)
5. Stearoyl-CoA + DG(i-24:0/a-21:0/0:0) => Coenzyme A + TG(i-24:0/a-21:0/18:0); catalysed by Diacylglycerol O-acyltransferase 1 (DGAT1)

Linked pathways:
Glycolysis via Dihydroxyacetone phosphate

Proteins:
Glycerol-3-phosphate acyltransferase 1, mitochondrial (GPAM, Q9HCL2); Glycerol-3-phosphate dehydrogenase [NAD(+)], cytoplasmic (GPD1, P21695); 1-acyl-sn-glycerol-3-phosphate acyltransferase alpha (AGPAT1, Q99943); Diacylglycerol O-acyltransferase 1 (DGAT1, O75907); Phosphatidate phosphatase LPIN1 (LPIN1, Q14693)

Metabolites:
Anteisoheneicosanoyl-CoA; Coenzyme A; DG(i-24:0/a-21:0/0:0); Dihydroxyacetone phosphate; Glycerol 3-phosphate; Hydrogen Ion; Isotetracosanoyl-CoA; LPA(i-24:0/0:0); NAD; NADH; PA(i-24:0/a-21:0); Phosphate; Stearoyl-CoA; TG(i-24:0/a-21:0/18:0); Water

Description:
A triglyceride (TG, triacylglycerol, TAG, or triacylglyceride) is an ester derived from glycerol and three fatty acids. Triglycerides are the main constituents of body fat in humans and other animals, as well as vegetable fat. They are also present in the blood to enable the bidirectional transference of adipose fat and blood glucose from the liver, and are a major component of human skin oils. (Wikipedia) De novo biosynthesis of triglycerides is also known as the phosphatidic acid pathway, and it is mainly associated with the liver and adipose tissue. All membrane-localized enzymes are coloured dark green in the image. First, dihydroxyacetone phosphate (or glycerone phosphate) from glycolysis is used by the cytosolic enzyme glycerol-3-phosphate dehydrogenase [NAD(+)] to synthesize sn-glycerol 3-phosphate. Second, the mitochondrial outer membrane enzyme glycerol-3-phosphate acyltransferase esterifies an acyl-group to the sn-1 position of sn-glycerol 3-phosphate to form 1-acyl-sn-glycerol 3-phosphate (lysophosphatidic acid or LPA). The next three steps are localized to the endoplasmic reticulum membrane. The enzyme 1-acyl-sn-glycerol-3-phosphate acyltransferase converts LPA into phosphatidic acid (1,2-diacyl-sn-glycerol 3-phosphate) by esterifying an acyl-group to the sn-2 position of the glycerol backbone. Next, magnesium-dependent phosphatidate phosphatase catalyzes the conversion of phosphatidic acid into diacylglycerol. Last, the enzyme diacylglycerol O-acyltransferase synthesizes triacylglycerol from diacylglycerol and a fatty acyl-CoA.

References:
PMID 18238778, PMID 21873652, PMID 16214399, PMID 8944226, PMID 24549054, PMID 7772607, PMID 14702039, PMID 17974005